Cardiolipin Biosynthesis CL(a-13:0/i-12:0/a-21:0/i-22:0) (SMP0045344, PW046250)

Organism: Homo sapiens
Category: Disease

Summary:
Cardiolipin (CL) is an important component of the inner mitochondrial membrane where it constitutes about 20% of the total lipid composition. It is essential for the optimal function of numerous enzymes that are involved in mitochondrial energy metabolism. (Wikipedia) Cardiolipin biosynthesis occurs mainly in the mitochondria, but there also exists an alternative synthesis route for CDP-diacylglycerol that takes place in the endoplasmic reticulum. This second route may supplement this pathway. All membrane-localized enzymes are coloured dark green in the image. First, dihydroxyacetone phosphate (or glycerone phosphate) from glycolysis is used by the cytosolic enzyme glycerol-3-phosphate dehydrogenase [NAD(+)] to synthesize sn-glycerol 3-phosphate. Second, the mitochondrial outer membrane enzyme glycerol-3-phosphate acyltransferase esterifies an acyl-group to the sn-1 position of sn-glycerol 3-phosphate to form 1-acyl-sn-glycerol 3-phosphate (lysophosphatidic acid or LPA). Third, the enzyme 1-acyl-sn-glycerol-3-phosphate acyltransferase converts LPA into phosphatidic acid (PA or 1,2-diacyl-sn-glycerol 3-phosphate) by esterifying an acyl-group to the sn-2 position of the glycerol backbone. PA is then transferred to the inner mitochondrial membrane to continue cardiolipin synthesis. Fourth, magnesium-dependent phosphatidate cytidylyltransferase catalyzes the conversion of PA into CDP-diacylglycerol. Fifth, CDP-diacylglycerol--glycerol-3-phosphate 3-phosphatidyltransferase synthesizes phosphatidylglycerophosphate (PGP). Sixth, phosphatidylglycerophosphatase and protein-tyrosine phosphatase dephosphorylates PGP to form phosphatidylglycerol (PG). Last, cardiolipin synthase catalyzes the synthesis of cardiolipin by transferring a phosphatidyl group from a second CDP-diacylglycerol to PG. It requires a divalent metal cation cofactor. Newly synthesized cardiolipins undergo remodeling, a process carried out by the enzyme tafazzin. A mutated tafazzin gene disrupts this post-synthetic remodeling and causes Barth syndrome (BTHS), an X-linked human disease (PMID: 16973164). BTHS patients seem to lack acyl specificity and consequently, many potential cardiolipin species can exist (PMID: 16226238).

Steps:
1. NADH + Dihydroxyacetone phosphate + Hydrogen Ion => NAD + Glycerol 3-phosphate; catalysed by Glycerol-3-phosphate dehydrogenase [NAD(+)], cytoplasmic (GPD1)
2. Anteisotridecanoyl-CoA + Glycerol 3-phosphate => Coenzyme A + LPA(a-13:0/0:0); catalysed by Glycerol-3-phosphate acyltransferase 1, mitochondrial (GPAM)
3. Isododecanoyl-CoA + LPA(a-13:0/0:0) => Coenzyme A + PA(a-13:0/i-12:0); catalysed by 1-acyl-sn-glycerol-3-phosphate acyltransferase epsilon (AGPAT5)
4. PA(a-13:0/i-12:0) + Cytidine triphosphate => CDP-DG(a-13:0/i-12:0) + Pyrophosphate; catalysed by Phosphatidate cytidylyltransferase 2 (CDS2); EC 2.7.7.41
5. CDP-DG(a-13:0/i-12:0) + Glycerol 3-phosphate => Cytidine monophosphate + PGP(a-13:0/i-12:0); catalysed by CDP-diacylglycerol--glycerol-3-phosphate 3-phosphatidyltransferase, mitochondrial (PGS1); EC 2.7.8.5
6. Water + PGP(a-13:0/i-12:0) => PG(a-13:0/i-12:0) + Phosphate; catalysed by Phosphatidylglycerophosphatase and protein-tyrosine phosphatase 1 (PTPMT1)
7. CDP-DG(a-21:0/i-22:0) + PG(a-13:0/i-12:0) => Cytidine monophosphate + CL(a-13:0/i-12:0/a-21:0/i-22:0); catalysed by Cardiolipin synthase (CRLS1)

Linked pathways:
Glycolysis via Dihydroxyacetone phosphate

Proteins:
Phosphatidate cytidylyltransferase 2 (CDS2, O95674); Cardiolipin synthase (CRLS1, Q9UJA2); CDP-diacylglycerol--glycerol-3-phosphate 3-phosphatidyltransferase, mitochondrial (PGS1, Q32NB8); Glycerol-3-phosphate acyltransferase 1, mitochondrial (GPAM, Q9HCL2); Glycerol-3-phosphate dehydrogenase [NAD(+)], cytoplasmic (GPD1, P21695); Phosphatidylglycerophosphatase and protein-tyrosine phosphatase 1 (PTPMT1, Q8WUK0); 1-acyl-sn-glycerol-3-phosphate acyltransferase epsilon (AGPAT5, Q9NUQ2)

Metabolites:
Anteisotridecanoyl-CoA; CDP-DG(a-13:0/i-12:0); CDP-DG(a-21:0/i-22:0); CL(a-13:0/i-12:0/a-21:0/i-22:0); Coenzyme A; Cytidine monophosphate; Cytidine triphosphate; Dihydroxyacetone phosphate; Glycerol 3-phosphate; Hydrogen Ion; Isododecanoyl-CoA; LPA(a-13:0/0:0); NAD; NADH; PA(a-13:0/i-12:0); PG(a-13:0/i-12:0); PGP(a-13:0/i-12:0); Phosphate; Pyrophosphate; Water

References:
PMID 16678169, PMID 21173190, PMID 22409430, PMID 18238778, PMID 16460752, PMID 24549054, PMID 7772607, PMID 14702039, PMID 17974005